One subsystem of Path2Models BMID000000142327, a genome-scale metabolic model of Staphylococcus aureus M1: 2 reactions and 3 genes.
The model assigns no subsystems; reactions are grouped by the KEGG pathway of their KEGG reaction, so a group may be only a fragment of its pathway. Arrows are two-way because the pipeline did not curate directions.

- H(+) + CoA + (3S)-3-hydroxy-3-methylglutaryl-CoA(5-) <-> acetoacetyl-CoA(4-) + H2O + acetyl-CoA(4-) in the intracellular. acetyl-CoA:acetoacetyl-CoA C-acetyltransferase (thioester-hydrolysing, carboxymethyl-forming) (EC 2.3.3.10, 4.1.3.5), encoded by BN843_25820.
- CoA + acetoacetyl-CoA(4-) <-> 2 acetyl-CoA(4-) in the intracellular. Acetyl-CoA:acetyl-CoA C-acetyltransferase (EC 2.3.1.16, 2.3.1.9), encoded by BN843_3600 or BN843_5690.

Genes: BN843_3600, BN843_5690, BN843_25820

Subsystem: Synthesis and degradation of ketone bodies